1357 (emmaatlls/git_repository_emma): Butanoate metabolism
Organism: an organism or community that the file does not name
13 reactions and 31 genes.
The model file names no subsystems; reactions are grouped by the subsystem or pathway that their identifiers have in BiGG, VMH, KEGG or MetaCyc, so a group may be only a fragment of its pathway.

1. 3-HYDROXYBUTYRATE-DEHYDROGENASE-RXN (BDH), EC 1.1.1.30
   (R)-3-Hydroxybutanoate + NAD+ <=> Acetoacetate + H+ + NADH  (cytosol)
   Genes: DGOLGJ_01352 or DGOLGJ_01516 or DGOLGJ_04798

2. R R  butanediol dehydrogenase (BTDD_RR), EC 1.1.1.4
   R R 2 3 Butanediol + NAD+ <=> R Acetoin + H+ + NADH  (cytosol)
   Genes: DGOLGJ_01444

3. Acetoin dehydrogenase (ACTD), EC 1.1.1.303
   R Acetoin + NAD+ => Diacetyl + H+ + NADH  (cytosol)
   Genes: DGOLGJ_00326 or DGOLGJ_01722 or DGOLGJ_02250

4. ACTD_1
   Diacetyl + NADH + H+ => R Acetoin + NAD+  (cytosol)
   Genes: DGOLGJ_01468

5. Acetoin dehydrogenase (ACTDa)
   R Acetoin + NADP+ => Diacetyl + H+ + NADPH  (cytosol)
   Genes: DGOLGJ_01722 or DGOLGJ_02250

6. SAOR
   Diacetyl + NADH + H+ => S-acetoin + NAD+  (cytosol)
   Genes: DGOLGJ_01468

7. AAAN
   Acetaldehyde + Acetyl-CoA + H+ + NADH <=> S-acetoin + CoA + NAD+  (cytosol)
   Genes: DGOLGJ_01441 and DGOLGJ_01443

8. Butanol synthase (BTS), EC 1.1.1.-
   Butanal + H+ + NADH <=> 1-Butanol + NAD+  (cytosol)
   Genes: DGOLGJ_01617 or DGOLGJ_01713 or DGOLGJ_01916 or DGOLGJ_01997 or DGOLGJ_02183 or DGOLGJ_02444 or DGOLGJ_03576

9. Butanol synthase (NADPH) (BTS_nadph), EC 1.1.1.-, 1.1.1.1, 1.1.1.188, 1.1.1.2, 1.1.1.21
   Butanal + H+ + NADPH => 1-Butanol + NADP+  (cytosol)
   Genes: DGOLGJ_00866

10. 3-Hydroxybutanoyl-CoA:NADP+ oxidoreductase (HBCO_nadp), EC 1.1.1.157, 1.1.1.35
   Acetoacetyl-CoA + H+ + NADPH <=> (S)-3-Hydroxybutanoyl-CoA + NADP+  (cytosol)
   Genes: DGOLGJ_02633

11. HCO3 equilibration reaction (HCO3E), EC 4.2.1.1
   CO2 + H2O <=> H+ + Bicarbonate  (cytosol)
   Genes: DGOLGJ_03454 or DGOLGJ_04352 (can also be spontaneous)

12. HMGL_2
   Hydroxymethylglutaryl CoA => Acetoacetate + Acetyl-CoA  (cytosol)
   Genes: DGOLGJ_00040 or DGOLGJ_00394 or DGOLGJ_01620 or DGOLGJ_02634 or DGOLGJ_02804 or DGOLGJ_02806 or DGOLGJ_04534 or DGOLGJ_04861

13. T2ECR
   Crotonoyl-CoA + H+ + NADPH => Butanoyl-CoA + NADP+  (cytosol)
   Genes: DGOLGJ_01104 or DGOLGJ_01111